AGORA2 Salmonella enterica subsp enterica serovar Typhimurium str STm8: Aminosugar metabolism
Organism: Salmonella enterica subsp enterica serovar Typhimurium str STm8
20 reactions and 35 genes.

reaction | equation | compartment | EC | gene rule | PMID
N-Acetylneuraminate lyase | N-acetylneuraminate => N-acetyl-D-mannosamine + Pyruvate | cytosol | 4.1.3.3 | (B576_RS49355 or WP_001029667.1) or (WP_001029667.1 or B576_RS49355) | -
N-Acetyl-D-Mannosamine Kinase | N-acetyl-D-mannosamine + ATP => N-acetyl-D-mannosamine 6-phosphate(2-) + ADP + H+ | cytosol | 2.7.1.60 | B576_RS49340 or WP_000208976.1 | -
N-acetylmannosamine 6-phosphate epimerase | N-acetyl-D-mannosamine 6-phosphate(2-) <=> N-acetyl-D-glucosamine 6-phosphate(2-) | cytosol | 5.1.3.9 | WP_000054441.1 or B576_RS31185 or WP_000054243.1 or B576_RS49345 | -
Phosphoacetylglucosamine Mutase | N-acetyl-D-glucosamine 6-phosphate(2-) <=> N-Acetyl-D-glucosamine 1-phosphate | cytosol | 5.4.2.3 | B576_RS36335 or WP_000816454.1 | -
UDP-N-Acetylglucosamine Diphosphorylase | N-Acetyl-D-glucosamine 1-phosphate + H+ + UTP => Diphosphate + UDP-N-acetyl-alpha-D-glucosamine(2-) | cytosol | 2.7.7.23 | 1218148.3.3988_5_4.peg | -
UDP-N-acetylglucosamine 2-epimerase | UDP-N-acetyl-alpha-D-glucosamine(2-) <=> UDP-N-acetyl-D-mannosamine | cytosol | 5.1.3.14 | WP_000866685.1 or B576_RS38995 | -
UDP-N-acetyl-D-mannosamine oxidoreductase | H2O + 2 NAD+ + UDP-N-acetyl-D-mannosamine => 3 H+ + 2 NADH + UDP-N-acetyl-D-mannosaminouronate | cytosol | 1.1.1.336 | WP_000011227.1 or B576_RS39000 | -
UDP-N-acetyl-D-glucosamine 2-epimerase (Hydrolysis) | H2O + UDP-N-acetyl-alpha-D-glucosamine(2-) <=> N-acetyl-D-mannosamine + H+ + UDP | cytosol | 3.2.1.183, 5.1.3.14, 5.1.3.7 | B576_RS38995 or WP_000866685.1 | -
UDP-N-Acetylglucosamine 4-Epimerase | UDP-N-acetyl-alpha-D-glucosamine(2-) <=> UDP-N-acetyl-D-galactosamine(2-) | cytosol | 5.1.3.7 | B576_RS42585 or (B576_RS43375 or B576_RS42585 or WP_001265465.1) | -
UDP-N-acetylglucosamine acyltransferase | (R)-3-Hydroxytetradecanoyl-[acyl-carrier protein] + UDP-N-acetyl-alpha-D-glucosamine(2-) <=> acyl carrier protein + UDP-3-O-(3-hydroxytetradecanoyl)-N-acetylglucosamine | cytosol | 2.3.1.129 | B576_RS33910 or WP_000565950.1 | -
UDP-N-acetylglucosamine 1-carboxyvinyltransferase (EC 2.5.1.7) | Phosphoenolpyruvate + UDP-N-acetyl-alpha-D-glucosamine(2-) <=> phosphate + UDP-N-acetyl-3-O-(1-carboxyvinyl)-D-glucosamine | cytosol | 2.5.1.7 | B576_RS49195 or WP_000357288.1 | -
N-Acetylglucosamine-6-Phosphate Deacetylase | N-acetyl-D-glucosamine 6-phosphate(2-) + H2O => Acetate + D-Glucosamine 6-phosphate | cytosol | 3.5.1.25 | WP_000271186.1 or B576_RS48500 | -
Glucosamine-6-Phosphate Deaminase | D-Glucosamine 6-phosphate + H2O => D-Fructose 6-phosphate + Ammonium | cytosol | 3.5.99.6 | WP_001237059.1 or B576_RS48505 | -
Glutamine-Fructose-6-Phosphate Transaminase | D-Fructose 6-phosphate + L-glutamine => D-Glucosamine 6-phosphate + L-glutamate | cytosol | 2.6.1.16 | 1218148.3.3987.peg or 1218148.3.4679.peg or 1218148.3.629.peg | -
Hexosaminidase | N,N-diacetylchitobiose + H2O <=> 2 N-acetyl-D-glucosamine | cytosol | 3.2.1.52 | WP_000529340.1 | -
N-Acetylglucosamine Kinase | N-acetyl-D-glucosamine + ATP => N-acetyl-D-glucosamine 6-phosphate(2-) + ADP + H+ | cytosol | 2.7.1.59 | - | -
CDPglucose 4,6-hydro-lyase | CDPglucose => CDP-4-dehydro-6-deoxy-D-glucose + H2O | cytosol | 4.2.1.45 | B576_RS43385 or (WP_001115209.1 or B576_RS42515) | -
UDPglucosamine 4-epimerase | UDP-glucosamine <=> UDP-galactosamine | cytosol | - | B576_RS43375 or B576_RS42585 or WP_001265465.1 | -
Hexokinase (D-Glucosamine:ATP) | ATP + D-Glucosamine => ADP + D-Glucosamine 6-phosphate + H+ | cytosol | 2.7.1.1, 2.7.1.8 | - | -
UDPgalactopyranose mutase | UDP-D-galactose(2-) => UDP-D-galacto-1,4-furanose | cytosol | 5.4.99.9 | B576_RS48680 or WP_001524621.1 | -